A KEGG organism pathway
Organism: Dipodomys merriami (Merriam's kangaroo rat) (Eukaryotes > Animals > Mammals > Rodents)
Projected from a reference pathway through KEGG orthologs, so not all of it need apply to this organism.
Only part of this genome's gene assignments is listed here.

Reaction sequence 1
1) Ammonia => Carbamoyl phosphate. 2 ATP + Ammonia + CO2 + H2O <=> 2 ADP + Orthophosphate + Carbamoyl phosphate (R00149, EC 6.3.4.16). Catalysed by carbamoyl-phosphate synthase (ammonia): Cps1 (138824141).
2) Carbamoyl phosphate + L-Ornithine => L-Citrulline. Carbamoyl phosphate + L-Ornithine <=> Orthophosphate + L-Citrulline (R01398, EC 2.1.3.3). Catalysed by ornithine carbamoyltransferase: Otc (138839661).
3) L-Citrulline + L-Aspartate => N-(L-Arginino)succinate. ATP + L-Citrulline + L-Aspartate <=> AMP + Diphosphate + N-(L-Arginino)succinate (R01954, EC 6.3.4.5). Catalysed by argininosuccinate synthase: Ass1 (138822222).
4) N-(L-Arginino)succinate => L-Arginine + Fumarate. N-(L-Arginino)succinate <=> Fumarate + L-Arginine (R01086, EC 4.3.2.1). Catalysed by argininosuccinate lyase: Asl (138836920).
5) L-Arginine => L-Ornithine + Urea. L-Arginine + H2O <=> L-Ornithine + Urea (R00551, EC 3.5.3.1). Catalysed by arginase: Arg1 (138819177).

Reaction sequence 2
1) D-Fructose 6-phosphate + D-Glyceraldehyde 3-phosphate <=> D-Erythrose 4-phosphate + D-Xylulose 5-phosphate (R01067, EC 2.2.1.1). Catalysed by transketolase: Tktl2 (138823056), Tkt (138824618), Tktl1 (138839290).
2) D-Erythrose 4-phosphate + D-Fructose 6-phosphate <=> Sedoheptulose 7-phosphate + D-Glyceraldehyde 3-phosphate. Sedoheptulose 7-phosphate + D-Glyceraldehyde 3-phosphate <=> D-Erythrose 4-phosphate + D-Fructose 6-phosphate (R08575, EC 2.2.1.2). Catalysed by transaldolase: Taldo1 (138818620).
3) Sedoheptulose 7-phosphate + D-Glyceraldehyde 3-phosphate <=> D-Ribose 5-phosphate + D-Xylulose 5-phosphate (R01641, EC 2.2.1.1). Catalysed by transketolase: Tktl2, Tkt, Tktl1.
4) D-Xylulose 5-phosphate <=> D-Ribulose 5-phosphate. D-Ribulose 5-phosphate <=> D-Xylulose 5-phosphate (R01529, EC 5.1.3.1). Catalysed by ribulose-phosphate 3-epimerase: Rpe (138824224).
5) D-Ribulose 5-phosphate <=> D-Ribose 5-phosphate. D-Ribose 5-phosphate <=> D-Ribulose 5-phosphate (R01056, EC 5.3.1.6). Catalysed by ribose 5-phosphate isomerase A: Rpia (138825239).

Reaction sequence 3
1) Oxaloacetate + Acetyl-CoA => Citrate. Citrate + CoA <=> Acetyl-CoA + H2O + Oxaloacetate (R00351, EC 2.3.3.1). Catalysed by citrate synthase: Cs (138841998).
2) Citrate => Isocitrate. Citrate <=> cis-Aconitate + H2O (R01325, EC 4.2.1.3). Catalysed by aconitate hydratase: Aco2 (138811795), Aco1 (138817804). Then: Isocitrate <=> cis-Aconitate + H2O (R01900, EC 4.2.1.3). Catalysed by aconitate hydratase: Aco2, Aco1. Alternatively: Citrate <=> Isocitrate (R01324, EC 4.2.1.3). Catalysed by aconitate hydratase: Aco2, Aco1.
3) Isocitrate => 2-Oxoglutarate. Isocitrate + NADP+ <=> Oxalosuccinate + NADPH + H+ (R01899, EC 1.1.1.42). Catalysed by isocitrate dehydrogenase: Idh1 (138824541), Idh2 (138842090). Then: Oxalosuccinate <=> 2-Oxoglutarate + CO2 (R00268, EC 1.1.1.42). Catalysed by isocitrate dehydrogenase: Idh1, Idh2. Alternatively: Isocitrate + NADP+ <=> 2-Oxoglutarate + CO2 + NADPH + H+ (R00267, EC 1.1.1.42). Catalysed by isocitrate dehydrogenase: Idh1, Idh2. Alternatively: Isocitrate + NAD+ <=> 2-Oxoglutarate + CO2 + NADH + H+ (R00709, EC 1.1.1.41). Catalysed by isocitrate dehydrogenase (NAD+): Idh3b (138816811), 138833759, Idh3g (138839983), Idh3a (138841868).

Reaction sequence 4 (genes listed for only part of it)
1) Glycerone phosphate <=> D-Glyceraldehyde 3-phosphate. Reaction R01015.
2) D-Glyceraldehyde 3-phosphate <=> 3-Phospho-D-glyceroyl phosphate. D-Glyceraldehyde 3-phosphate + Orthophosphate + NAD+ <=> 3-Phospho-D-glyceroyl phosphate + NADH + H+ (R01061, EC 1.2.1.12). Catalysed by glyceraldehyde 3-phosphate dehydrogenase (phosphorylating): Gapdh (138815618), 138835303.
3) 3-Phospho-D-glyceroyl phosphate <=> 3-Phospho-D-glycerate. ATP + 3-Phospho-D-glycerate <=> ADP + 3-Phospho-D-glyceroyl phosphate (R01512, EC 2.7.2.3). Catalysed by phosphoglycerate kinase: Pgk2 (138827991), Pgk1 (138840223).
4) 3-Phospho-D-glycerate <=> 2-Phospho-D-glycerate. Reaction R01518.
5) 2-Phospho-D-glycerate <=> Phosphoenolpyruvate. 2-Phospho-D-glycerate <=> Phosphoenolpyruvate + H2O (R00658, EC 4.2.1.11). Catalysed by enolase 4: Eno4 (138803905).
6) Phosphoenolpyruvate => Pyruvate. ATP + Pyruvate <=> ADP + Phosphoenolpyruvate (R00200, EC 2.7.1.40). Catalysed by pyruvate kinase: Pkm (138841941).

Reaction sequence 5
1) 3-Phospho-D-glycerate <=> 3-Phosphonooxypyruvate. 3-Phospho-D-glycerate + NAD+ <=> 3-Phosphonooxypyruvate + NADH + H+ (R01513, EC 1.1.1.95). Catalysed by D-3-phosphoglycerate dehydrogenase / 2-oxoglutarate reductase: Phgdh (138817138).
2) 3-Phosphonooxypyruvate <=> O-Phospho-L-serine. O-Phospho-L-serine + 2-Oxoglutarate <=> 3-Phosphonooxypyruvate + L-Glutamate (R04173, EC 2.6.1.52). Catalysed by phosphoserine aminotransferase: Psat1 (138837022), 138841490.
3) O-Phospho-L-serine => L-Serine. O-Phospho-L-serine + H2O <=> L-Serine + Orthophosphate (R00582, EC 3.1.3.3). Catalysed by phosphoserine phosphatase: Psph (138836929).

Reaction sequence 6
1) L-Serine + L-Homocysteine => L-Cystathionine. L-Serine + L-Homocysteine <=> L-Cystathionine + H2O (R01290, EC 4.2.1.22). Catalysed by cystathionine beta-synthase: Cbs (138832591).
2) L-Cystathionine => L-Cysteine. L-Cystathionine + H2O <=> L-Cysteine + Ammonia + 2-Oxobutanoate (R01001, EC 4.4.1.1). Catalysed by cystathionine gamma-lyase: Cth (138816847).

Further reactions
- 3-Methyl-2-oxobutanoic acid <=> L-Valine. L-Valine + 2-Oxoglutarate <=> 3-Methyl-2-oxobutanoic acid + L-Glutamate (R01214, EC 2.6.1.42). Catalysed by branched-chain amino acid aminotransferase: Bcat2 (138812821), Bcat1 (138820133).
- (S)-3-Methyl-2-oxopentanoic acid <=> L-Isoleucine. L-Isoleucine + 2-Oxoglutarate <=> (S)-3-Methyl-2-oxopentanoic acid + L-Glutamate (R02199, EC 2.6.1.42). Catalysed by branched-chain amino acid aminotransferase: Bcat2, Bcat1.
- L-Homocysteine => L-Methionine. 5-Methyltetrahydrofolate + L-Homocysteine <=> Tetrahydrofolate + L-Methionine (R00946, EC 2.1.1.13). Catalysed by 5-methyltetrahydrofolate--homocysteine methyltransferase: Mtr (138805683).
- L-Glutamate => N-Acetyl-L-glutamate. Acetyl-CoA + L-Glutamate <=> CoA + N-Acetyl-L-glutamate (R00259, EC 2.3.1.1). Catalysed by N-acetylglutamate synthase: Nags (138830909).
- L-Threonine => 2-Oxobutanoate. L-Threonine <=> 2-Oxobutanoate + Ammonia (R00996, EC 4.3.1.19). Catalysed by L-serine/L-threonine ammonia-lyase: 138806557.
- L-Methionine => S-Adenosyl-L-methionine. Orthophosphate + Diphosphate + S-Adenosyl-L-methionine <=> ATP + L-Methionine + H2O (R00177, EC 2.5.1.6). Catalysed by S-adenosylmethionine synthetase: Mat2a (138804694), Mat2b (138808011), 138825209, Mat1a (138825941).
- D-Fructose 6-phosphate <=> D-Fructose 1,6-bisphosphate. ATP + D-Fructose 6-phosphate <=> ADP + D-Fructose 1,6-bisphosphate (R00756, EC 2.7.1.11). Catalysed by 6-phosphofructokinase 1: Pfkp (138805669), Pfkl (138832580), Pfkm (138840106).
- D-Fructose 1,6-bisphosphate <=> D-Glyceraldehyde 3-phosphate. D-Fructose 1,6-bisphosphate <=> Glycerone phosphate + D-Glyceraldehyde 3-phosphate (R01068, EC 4.1.2.13). Catalysed by fructose-bisphosphate aldolase, class I: 138814999, Aldob (138819381), Aldoc (138830701), 138841727.
- (S)-1-Pyrroline-5-carboxylate => L-Proline. L-Proline + NADP+ <=> (S)-1-Pyrroline-5-carboxylate + NADPH + H+ (R01251, EC 1.5.1.2). Catalysed by pyrroline-5-carboxylate reductase: 138806061, Pycr2 (138827602), 138829595, Pycr1 (138833264).
- Phenylpyruvate => L-Phenylalanine. L-Phenylalanine + 2-Oxoglutarate <=> Phenylpyruvate + L-Glutamate (R00694, EC 2.6.1.1). Catalysed by aspartate aminotransferase, mitochondrial: Got2 (138806950).
- 3-(4-Hydroxyphenyl)pyruvate => L-Tyrosine. L-Tyrosine + 2-Oxoglutarate <=> 3-(4-Hydroxyphenyl)pyruvate + L-Glutamate (R00734, EC 2.6.1.1). Catalysed by aspartate aminotransferase, mitochondrial: Got2.
- D-Ribose 5-phosphate => 5-Phospho-alpha-D-ribose 1-diphosphate. ATP + D-Ribose 5-phosphate <=> AMP + 5-Phospho-alpha-D-ribose 1-diphosphate (R01049, EC 2.7.6.1). Catalysed by ribose-phosphate pyrophosphokinase: Prps1l1 (138810058), Prps1 (138840143), Prps2 (138840496).
- L-Aspartate <=> Oxaloacetate. L-Aspartate + 2-Oxoglutarate <=> Oxaloacetate + L-Glutamate (R00355, EC 2.6.1.1). Catalysed by aspartate aminotransferase, mitochondrial: Got2.
- L-Aspartate => L-Asparagine. ATP + L-Aspartate + L-Glutamine + H2O <=> AMP + Diphosphate + L-Asparagine + L-Glutamate (R00578, EC 6.3.5.4). Catalysed by asparagine synthase (glutamine-hydrolysing): Asns (138809705).
- L-Glutamate => L-Glutamine. ATP + L-Glutamate + Ammonia <=> ADP + Orthophosphate + L-Glutamine (R00253, EC 6.3.1.2). Catalysed by glutamine synthetase: Glul (138835777).
- L-Threonine <=> Glycine. L-Threonine <=> Glycine + Acetaldehyde (R00751, EC 4.1.2.48). Catalysed by threonine aldolase: 138807283.
- Glycine <=> L-Serine. 5,10-Methylenetetrahydrofolate + Glycine + H2O <=> Tetrahydrofolate + L-Serine (R00945, EC 2.1.2.1). Catalysed by glycine hydroxymethyltransferase: Shmt2 (138803250), Shmt1 (138830810).
- L-Serine => Pyruvate. L-Serine <=> Pyruvate + Ammonia (R00220, EC 4.3.1.17, 4.3.1.19). Catalysed by L-serine/L-threonine ammonia-lyase: 138806557.
- (S)-1-Pyrroline-5-carboxylate => L-Proline. L-Proline + NAD+ <=> (S)-1-Pyrroline-5-carboxylate + NADH + H+ (R01248, EC 1.5.1.2). Catalysed by pyrroline-5-carboxylate reductase: 138806061, Pycr2, 138829595, Pycr1.
- L-Phenylalanine => L-Tyrosine. Tetrahydrobiopterin + L-Phenylalanine + Oxygen <=> Dihydrobiopterin + L-Tyrosine + H2O (R01795, EC 1.14.16.1). Catalysed by phenylalanine-4-hydroxylase: Pah (138806037).
- L-Leucine <=> 4-Methyl-2-oxopentanoate. L-Leucine + 2-Oxoglutarate <=> 4-Methyl-2-oxopentanoate + L-Glutamate (R01090, EC 2.6.1.42). Catalysed by branched-chain amino acid aminotransferase: Bcat2, Bcat1.

Name of this pathway: Biosynthesis of amino acids - Dipodomys merriami (Merriam's kangaroo rat)
KEGG pathway dmer01230
Class: Pathway map

Modules complete in this genome
- Serine biosynthesis, glycerate-3P => serine (M00020)
- Urea cycle (M00029)
- Cysteine biosynthesis, homocysteine + serine => cysteine (M00338)
- Citrate cycle, first carbon oxidation, oxaloacetate => 2-oxoglutarate (M00010)
- Glycolysis, core module involving three-carbon compounds (M00002)
- PRPP biosynthesis, ribose-5P => PRPP (M00005)
- Pentose phosphate pathway, non-oxidative phase, fructose-6P => ribose-5P (M00007)
- Proline biosynthesis, glutamate => proline (M00015)
- Arginine biosynthesis, ornithine => arginine (M00844)
